De Novo Triacylglycerol Biosynthesis TG(14:1(9Z)/22:1(13Z)/22:5(7Z,10Z,13Z,16Z,19Z)) (SMP0073461, PW074477)

Organism: Bos taurus
Category: Metabolic
Propagated by homology from PW021792

Summary
A triglyceride (TG, triacylglycerol, TAG, or triacylglyceride) is an ester derived from glycerol and three fatty acids. Triglycerides are the main constituents of body fat in humans and other animals, as well as vegetable fat. They are also present in the blood to enable the bidirectional transference of adipose fat and blood glucose from the liver, and are a major component of human skin oils (Wikipedia). De novo biosynthesis of triglycerides is also known as the phosphatidic acid pathway, and it is mainly associated with the liver and adipose tissue. All membrane-localized enzymes are coloured dark green in the image. First, dihydroxyacetone phosphate (or glycerone phosphate) from glycolysis is used by the cytosolic enzyme glycerol-3-phosphate dehydrogenase [NAD(+)] to synthesize sn-glycerol 3-phosphate. Second, the mitochondrial outer membrane enzyme glycerol-3-phosphate acyltransferase esterifies an acyl-group to the sn-1 position of sn-glycerol 3-phosphate to form 1-acyl-sn-glycerol 3-phosphate (lysophosphatidic acid or LPA). The next three steps are localized to the endoplasmic reticulum membrane. The enzyme 1-acyl-sn-glycerol-3-phosphate acyltransferase converts LPA into phosphatidic acid (1,2-diacyl-sn-glycerol 3-phosphate) by esterifying an acyl-group to the sn-2 position of the glycerol backbone. Next, magnesium-dependent phosphatidate phosphatase catalyzes the conversion of phosphatidic acid into diacylglycerol. Last, the enzyme diacylglycerol O-acyltransferase synthesizes triacylglycerol from diacylglycerol and a fatty acyl-CoA.

Reactions and transport
1. NADH + Dihydroxyacetone phosphate + Hydrogen Ion => NAD + Glycerol 3-phosphate; catalyst: Glycerol-3-phosphate dehydrogenase [NAD(+)], cytoplasmic (GPD1)
2. Myristoleoyl-CoA + Glycerol 3-phosphate => Coenzyme A + LPA(14:1(9Z)/0:0); catalyst: Dihydroxyacetone phosphate acyltransferase (GNPAT)
3. Transport: LPA(14:1(9Z)/0:0) [Mitochondrial Outer Membrane] => LPA(14:1(9Z)/0:0) [Endoplasmic Reticulum Membrane]
4. LPA(14:1(9Z)/0:0) + Erucoyl-CoA => Coenzyme A + PA(14:1(9Z)/22:1(13Z)); catalyst: 1-acyl-sn-glycerol-3-phosphate acyltransferase alpha (AGPAT1)
5. Water + PA(14:1(9Z)/22:1(13Z)) => DG(14:1(9Z)/22:1(13Z)/0:0) + Phosphate; catalyst: Lipin 1 (LPIN1)
6. Clupanodonoyl-CoA + DG(14:1(9Z)/22:1(13Z)/0:0) => Coenzyme A + TG(14:1(9Z)/22:1(13Z)/22:5(7Z,10Z,13Z,16Z,19Z)); catalyst: Diacylglycerol O-acyltransferase 1 (DGAT1)

Linked pathways
Glycolysis via Dihydroxyacetone phosphate

Proteins
Glycerol-3-phosphate dehydrogenase [NAD(+)], cytoplasmic (GPD1, Q5EA88); Dihydroxyacetone phosphate acyltransferase (GNPAT, A4IF87); Lipin 1 (LPIN1, E1BPE8); Diacylglycerol O-acyltransferase 1 (DGAT1, Q8MK44); 1-acyl-sn-glycerol-3-phosphate acyltransferase alpha (AGPAT1, Q95JH2)

Metabolites
Clupanodonoyl-CoA; Coenzyme A; DG(14:1(9Z)/22:1(13Z)/0:0); Dihydroxyacetone phosphate; Erucoyl-CoA; Glycerol 3-phosphate; Hydrogen Ion; LPA(14:1(9Z)/0:0); Myristoleoyl-CoA; NAD; NADH; PA(14:1(9Z)/22:1(13Z)); Phosphate; TG(14:1(9Z)/22:1(13Z)/22:5(7Z,10Z,13Z,16Z,19Z)); Water

References
PMID 8944226